Path2Models BMID000000142171: Carbon fixation pathways in prokaryotes
Organism: Leuconostoc gelidum (strain JB7)
13 reactions and 22 genes.
The model assigns no subsystems; reactions are grouped by the KEGG pathway of their KEGG reaction, so a group may be only a fragment of its pathway. Arrows are two-way because the pipeline did not curate directions.

- CoA + acetoacetyl-CoA(4-) <-> 2 acetyl-CoA(4-) in the intracellular. Acetyl-CoA:acetyl-CoA C-acetyltransferase (EC 2.3.1.16, 2.3.1.9), encoded by C269_RS01025 [C269_01025].
- CoA + acetyl phosphate(2-) <-> acetyl-CoA(4-) + phosphate in the intracellular. acetyl-CoA:phosphate acetyltransferase (EC 2.3.1.8), encoded by pta [C269_06235].
- H(+) + malonyl-CoA(5-) + ADP + phosphate <-> acetyl-CoA(4-) + ATP + bicarbonate in the intracellular. Acetyl-CoA:carbon-dioxide ligase (ADP-forming) (EC 6.4.1.2), encoded by accA [C269_07450] or C269_RS07405 [C269_07455] or C269_RS07410 [C269_07460] or accB [C269_07470].
- H(+) + CO(2) + reduced ferredoxin + acetyl-CoA(4-) <-> CoA + oxidized ferredoxin + pyruvate in the intracellular. pyruvate:ferredoxin 2-oxidoreductase (CoA-acetylating) (EC 1.2.7.-, 1.2.7.1), encoded by lpdA [C269_06880] or C269_RS06830 [C269_06885] or C269_RS06835 [C269_06890] or C269_RS06840 [C269_06895].
- 2 H(+) + CO(2) + 2 reduced ferredoxin + succinyl-CoA(5-) <-> CoA + 2 oxidized ferredoxin + 2-oxoglutarate in the intracellular. 2-oxoglutarate:ferredoxin oxidoreductase (decarboxylating) (EC 1.2.7.3), encoded by lpdA [C269_06880].
- H2O + pyruvate + ATP <-> 2 H(+) + AMP + phosphoenolpyruvate + phosphate in the intracellular. ATP:pyruvate,water phosphotransferase (EC 2.7.9.2), encoded by pyk [C269_05475].
- H(+) + oxaloacetate + phosphate <-> CO(2) + H2O + phosphoenolpyruvate in the intracellular. phosphate:oxaloacetate carboxy-lyase (adding phosphate;phosphoenolpyruvate-forming) (EC 4.1.1.31), encoded by ppcA [C269_02420].
- CoA + citrate + ATP <-> acetyl-CoA(4-) + oxaloacetate + ADP + phosphate in the intracellular. acetyl-CoA:oxaloacetate C-acetyltransferase [(pro-S)-carboxymethyl-forming, ADP-phosphorylating] (EC 2.3.3.8, 4.1.3.6), encoded by citD [C269_00920] or citE [C269_00925] or citF [C269_00930].
- acetyl phosphate(2-) + ADP <-> acetate + ATP in the intracellular. ATP:acetate phosphotransferase (EC 2.7.2.1, 2.7.2.15), encoded by C269_RS05340 [C269_05385] or C269_RS07650 [C269_07710].
- H(+) + NADH(2-) + (6R)-5,10-methylenetetrahydrofolate <-> 5-methyltetrahydrofolate(2-) + NAD(+) in the intracellular. 5-methyltetrahydrofolate:NAD+ oxidoreductase (EC 1.5.1.20), encoded by C269_RS06195 [C269_06250].
- (6R)-5,10-methylenetetrahydrofolate + NADP(+) <-> (6R)-5,10-methenyltetrahydrofolate + NADPH in the intracellular. 5,10-methylenetetrahydrofolate:NADP+ oxidoreductase (EC 1.5.1.5), encoded by C269_RS02725 [C269_02715].
- H2O + (6R)-5,10-methenyltetrahydrofolate <-> H(+) + 10-formyltetrahydrofolate(2-) in the intracellular. 5,10-Methenyltetrahydrofolate 5-hydrolase (decyclizing) (EC 3.5.4.9, 6.3.4.3), encoded by C269_RS02725 [C269_02715].
- ATP + formate + (6S)-5,6,7,8-tetrahydrofolate <-> 10-formyltetrahydrofolate(2-) + ADP + phosphate in the intracellular. Formate:tetrahydrofolate ligase (ADP-forming) (EC 3.5.4.9, 6.3.4.3), encoded by C269_RS05920 [C269_05965] or purH [C269_05980] or purN [C269_05985].